# Metabolic pathways - Balearica regulorum gibbericeps (East African grey crowned-crane) (part 4 of 12)
KEGG pathway breg01100
Organism: Balearica regulorum gibbericeps (East African grey crowned-crane) (Eukaryotes > Animals > Birds > other Neoaves)
Genes are placed on KEGG's reference pathway by orthology. The organism may not use every step.
Only part of this genome's gene assignments is listed here.

## Glycosphingolipid biosynthesis, globo-series, LacCer => Gb4Cer (module M00068, complete in this genome)
Step 1: Lactosylceramide <=> Globotriaosylceramide. UDP-D-galactose + Lactosylceramide <=> UDP + Globotriaosylceramide (R05960, EC 2.4.1.228). Catalysed by lactosylceramide 4-alpha-galactosyltransferase: 104631509, 104631658.
Step 2: Globotriaosylceramide <=> Globoside. UDP-N-acetyl-D-galactosamine + Globotriaosylceramide <=> UDP + Globoside (R05962, EC 2.4.1.79). Catalysed by galactosylgalactosylglucosylceramide beta-D-acetylgalactosaminyltransferase: B3GALNT1 (104642724).

## Glycosphingolipid biosynthesis, ganglio series, LacCer => GT3 (module M00069, complete in this genome)
Step 1: Lactosylceramide <=> GM3. CMP-N-acetylneuraminate + Lactosylceramide <=> CMP + GM3 (R05937, EC 2.4.3.9). Catalysed by lactosylceramide alpha-2,3-sialyltransferase (sialyltransferase 9): ST3GAL5 (104642809).
Step 2: GM3 <=> GD3. Reaction R05940.
Step 3: GD3 <=> GT3. CMP-N-acetylneuraminate + GD3 <=> CMP + GT3 (R05947, EC 2.4.3.8). Catalysed by alpha-N-acetyl-neuraminate alpha-2,8-sialyltransferase (sialyltransferase 8E): ST8SIA5 (104643479).

## Glycosphingolipid biosynthesis, lacto-series, LacCer => Lc4Cer (module M00070, complete in this genome)
Step 1: Lactosylceramide <=> Lc3Cer. UDP-N-acetyl-D-glucosamine + Lactosylceramide <=> UDP + Lc3Cer (R05971, EC 2.4.1.206). Catalysed by beta-1,3-N-acetylglucosaminyltransferase 5: B3GNT5 (104635846).
Step 2: Lc3Cer <=> Lc4Cer. UDP-D-galactose + Lc3Cer <=> UDP + Lc4Cer (R06006, EC 2.4.1.86). Catalysed by beta-1,3-galactosyltransferase 5: B3GALT5 (104639638); beta-1,3-galactosyltransferase 1: B3GALT1 (104639744); beta-1,3-galactosyltransferase 2: B3GALT2 (104636130), 104642467.

## Glycogen degradation, glycogen => glucose-6P (module M00855, complete in this genome)
Step 1: Starch <=> D-Glucose 1-phosphate. Starch + Orthophosphate <=> Amylose + D-Glucose 1-phosphate (R02111, EC 2.4.1.1). Catalysed by glycogen phosphorylase: PYGL (104640846), PYGB (104643430); glycogen debranching enzyme: AGL (104629731).
Step 2: D-Glucose 1-phosphate <=> D-Glucose 6-phosphate (R08639, EC 5.4.2.2). Catalysed by phosphoglucomutase: PGM1 (104630565).

## Bile acid biosynthesis, cholesterol => cholate/chenodeoxycholate (module M00104, partly present)
Step 1: Cholesterol <=> 7alpha-Hydroxycholesterol. Cholesterol + Oxygen + [Reduced NADPH---hemoprotein reductase] <=> 7alpha-Hydroxycholesterol + [Oxidized NADPH---hemoprotein reductase] + H2O (R01463, EC 1.14.14.23). Catalysed by cholesterol 7alpha-monooxygenase: CYP7A1 (104641039).
Step 2: 7alpha-Hydroxycholesterol <=> 7alpha-Hydroxycholest-4-en-3-one. 7alpha-Hydroxycholesterol + NAD+ <=> 7alpha-Hydroxycholest-4-en-3-one + NADH + H+ (R04263, EC 1.1.1.181). Catalysed by cholest-5-ene-3beta,7alpha-diol 3beta-dehydrogenase: HSD3B7 (104632042).
Step 3: 7alpha-Hydroxycholest-4-en-3-one <=> 4-Cholesten-7alpha,12alpha-diol-3-one. 7alpha-Hydroxycholest-4-en-3-one + [Reduced NADPH---hemoprotein reductase] + Oxygen <=> 4-Cholesten-7alpha,12alpha-diol-3-one + [Oxidized NADPH---hemoprotein reductase] + H2O (R04826, EC 1.14.14.139). Catalysed by sterol 12-alpha-hydroxylase: CYP8B1 (104634046).
Step 4: 4-Cholesten-7alpha,12alpha-diol-3-one <=> 7alpha,12alpha-Dihydroxy-5beta-cholestan-3-one. 7alpha,12alpha-Dihydroxy-5beta-cholestan-3-one + NADP+ <=> 4-Cholesten-7alpha,12alpha-diol-3-one + NADPH + H+ (R04823, EC 1.3.1.3). Catalysed by 3-oxo-5-beta-steroid 4-dehydrogenase: AKR1D1 (104636463).
Step 5: 7alpha,12alpha-Dihydroxy-5beta-cholestan-3-one <=> 3alpha,7alpha,12alpha-Trihydroxy-5beta-cholestane. Reaction R04824 or R04825.
Step 6: 3alpha,7alpha,12alpha-Trihydroxy-5beta-cholestane <=> 3alpha,7alpha,12alpha,26-Tetrahydroxy-5beta-cholestane. 3alpha,7alpha,12alpha-Trihydroxy-5beta-cholestane + Oxygen + 2 H+ + 2 Reduced adrenal ferredoxin <=> 3alpha,7alpha,12alpha,26-Tetrahydroxy-5beta-cholestane + H2O + 2 Oxidized adrenal ferredoxin (R04807, EC 1.14.15.15). Catalysed by cholestanetriol 26-monooxygenase: CYP27A1 (104639071).
Step 7: 3alpha,7alpha,12alpha,26-Tetrahydroxy-5beta-cholestane <=> 3alpha,7alpha,12alpha-Trihydroxy-5beta-cholestan-26-al (R08759, EC 1.14.15.15). Catalysed by cholestanetriol 26-monooxygenase: CYP27A1.
Step 8: 3alpha,7alpha,12alpha-Trihydroxy-5beta-cholestan-26-al <=> 3alpha,7alpha,12alpha-Trihydroxy-5beta-cholestanoate. 3alpha,7alpha,12alpha-Trihydroxy-5beta-cholestan-26-al + Oxygen + 2 H+ + 2 Reduced adrenal ferredoxin <=> 3alpha,7alpha,12alpha-Trihydroxy-5beta-cholestanoate + H2O + 2 Oxidized adrenal ferredoxin (R08761, EC 1.14.15.15). Catalysed by cholestanetriol 26-monooxygenase: CYP27A1.
Step 9: 3alpha,7alpha,12alpha-Trihydroxy-5beta-cholestanoate <=> (25R)-3alpha,7alpha,12alpha-Trihydroxy-5beta-cholestan-26-oyl-CoA. Reaction R08733.
Step 10: (25R)-3alpha,7alpha,12alpha-Trihydroxy-5beta-cholestan-26-oyl-CoA <=> (25S)-3alpha,7alpha,12alpha-Trihydroxy-5beta-cholestan-26-oyl-CoA. Reaction R08734.
Step 11: (25S)-3alpha,7alpha,12alpha-Trihydroxy-5beta-cholestan-26-oyl-CoA <=> (24E)-3alpha,7alpha,12alpha-Trihydroxy-5beta-cholest-24-enoyl-CoA. Reaction R08735 (ACOX2), as in step 1 of module M00862.
Step 12: (24E)-3alpha,7alpha,12alpha-Trihydroxy-5beta-cholest-24-enoyl-CoA <=> (24R,25R)-3alpha,7alpha,12alpha,24-Tetrahydroxy-5beta-cholestanoyl-CoA. Reaction R04813 (HSD17B4), as in step 2 of module M00862.
Step 13: (24R,25R)-3alpha,7alpha,12alpha,24-Tetrahydroxy-5beta-cholestanoyl-CoA <=> 3alpha,7alpha,12alpha-Trihydroxy-5beta-24-oxocholestanoyl-CoA. Reaction R04812 (HSD17B4), as in step 3 of module M00862.
Step 14: 3alpha,7alpha,12alpha-Trihydroxy-5beta-24-oxocholestanoyl-CoA <=> Choloyl-CoA. Reaction R03719 (SCP2), as in step 4 of module M00862.
Step 15: Choloyl-CoA <=> Cholic acid. Choloyl-CoA + H2O <=> Cholic acid + CoA (R07296, EC 3.1.2.27). Catalysed by acyl-CoA thioesterase 8: ACOT8 (104638419).
Step 16: From the product of step 2: 7alpha-Hydroxycholest-4-en-3-one <=> 7alpha-Hydroxy-5beta-cholestan-3-one. 7alpha-Hydroxy-5beta-cholestan-3-one + NADP+ <=> 7alpha-Hydroxycholest-4-en-3-one + NADPH + H+ (R04817, EC 1.3.1.3). Catalysed by 3-oxo-5-beta-steroid 4-dehydrogenase: AKR1D1.
Step 17: 7alpha-Hydroxy-5beta-cholestan-3-one <=> 3alpha,7alpha-Dihydroxy-5beta-cholestane. Reaction R04818 or R04819.
Step 18: 3alpha,7alpha-Dihydroxy-5beta-cholestane <=> 3alpha,7alpha,26-Trihydroxy-5beta-cholestane. 3alpha,7alpha-Dihydroxy-5beta-cholestane + Oxygen + 2 H+ + 2 Reduced adrenal ferredoxin <=> 3alpha,7alpha,26-Trihydroxy-5beta-cholestane + H2O + 2 Oxidized adrenal ferredoxin (R04806, EC 1.14.15.15). Catalysed by cholestanetriol 26-monooxygenase: CYP27A1.
Step 19: 3alpha,7alpha,26-Trihydroxy-5beta-cholestane <=> 3alpha,7alpha-Dihydroxy-5beta-cholestan-26-al (R08758, EC 1.14.15.15). Catalysed by cholestanetriol 26-monooxygenase: CYP27A1.
Step 20: 3alpha,7alpha-Dihydroxy-5beta-cholestan-26-al <=> 3alpha,7alpha-Dihydroxy-5beta-cholestanate. 3alpha,7alpha-Dihydroxy-5beta-cholestan-26-al + Oxygen + 2 H+ + 2 Reduced adrenal ferredoxin <=> 3alpha,7alpha-Dihydroxy-5beta-cholestanate + H2O + 2 Oxidized adrenal ferredoxin (R08760, EC 1.14.15.15). Catalysed by cholestanetriol 26-monooxygenase: CYP27A1.
Step 21: 3alpha,7alpha-Dihydroxy-5beta-cholestanate <=> (25R)-3alpha,7alpha-Dihydroxy-5beta-cholestanoyl-CoA. Reaction R08738.
Step 22: (25R)-3alpha,7alpha-Dihydroxy-5beta-cholestanoyl-CoA <=> (25S)-3alpha,7alpha-Dihydroxy-5beta-cholestanoyl-CoA. Reaction R08739.
Step 23: (25S)-3alpha,7alpha-Dihydroxy-5beta-cholestanoyl-CoA <=> (24E)-3alpha,7alpha-Dihydroxy-5beta-cholest-24-enoyl-CoA. Reaction R08740 (ACOX2), as in step 5 of module M00862.
Step 24: (24E)-3alpha,7alpha-Dihydroxy-5beta-cholest-24-enoyl-CoA <=> (24R,25R)-3alpha,7alpha,24-Trihydroxy-5beta-cholestanoyl-CoA. Reaction R04809 (HSD17B4), as in step 6 of module M00862.
Step 25: (24R,25R)-3alpha,7alpha,24-Trihydroxy-5beta-cholestanoyl-CoA <=> 3alpha,7alpha-Dihydroxy-5beta-24-oxocholestanoyl-CoA. Reaction R04810 (HSD17B4), as in step 7 of module M00862.
Step 26: 3alpha,7alpha-Dihydroxy-5beta-24-oxocholestanoyl-CoA <=> Chenodeoxycholoyl-CoA. Reaction R04811 (SCP2), as in step 8 of module M00862.
Step 27: Chenodeoxycholoyl-CoA <=> Chenodeoxycholate. Chenodeoxycholate + CoA <=> Chenodeoxycholoyl-CoA + H2O (R03974, EC 3.1.2.27). Catalysed by acyl-CoA thioesterase 8: ACOT8.

## Cholesterol biosynthesis, FPP => cholesterol (module M00101, partly present)
Step 1: trans,trans-Farnesyl diphosphate <=> Presqualene diphosphate. 2 trans,trans-Farnesyl diphosphate <=> Diphosphate + Presqualene diphosphate (R00702, EC 2.5.1.21). Catalysed by farnesyl-diphosphate farnesyltransferase: FDFT1 (104638924).
Step 2: Presqualene diphosphate <=> Squalene. Presqualene diphosphate + NADPH + H+ <=> Diphosphate + Squalene + NADP+ (R02872, EC 2.5.1.21). Catalysed by farnesyl-diphosphate farnesyltransferase: FDFT1.
Step 3: Squalene <=> (S)-2,3-Epoxysqualene. Squalene + Oxygen + [Reduced NADPH---hemoprotein reductase] <=> (S)-2,3-Epoxysqualene + [Oxidized NADPH---hemoprotein reductase] + H2O (R02874, EC 1.14.14.17). Catalysed by squalene monooxygenase: SQLE (104629202).
Step 4: (S)-2,3-Epoxysqualene <=> Lanosterol (R03199, EC 5.4.99.7). Catalysed by lanosterol synthase: LSS (104638911).
Step 5: Lanosterol <=> 4,4-Dimethyl-5alpha-cholesta-8,14,24-trien-3beta-ol. Lanosterol + 3 [Reduced NADPH---hemoprotein reductase] + 3 Oxygen <=> 4,4-Dimethyl-5alpha-cholesta-8,14,24-trien-3beta-ol + Formate + 3 [Oxidized NADPH---hemoprotein reductase] + 4 H2O (R05640, EC 1.14.14.154). Catalysed by sterol 14alpha-demethylase: CYP51A1 (104636085).
Step 6: 4,4-Dimethyl-5alpha-cholesta-8,14,24-trien-3beta-ol <=> 14-Demethyllanosterol. 14-Demethyllanosterol + NADP+ <=> 4,4-Dimethyl-5alpha-cholesta-8,14,24-trien-3beta-ol + NADPH + H+ (R05639, EC 1.3.1.70). Catalysed by Delta14-sterol reductase (lamin-B receptor): LBR (104629188).
Step 7: 14-Demethyllanosterol <=> 4alpha-Methylzymosterol-4-carboxylate. 14-Demethyllanosterol + 6 Ferrocytochrome b5 + 3 Oxygen + 6 H+ <=> 4alpha-Methylzymosterol-4-carboxylate + 6 Ferricytochrome b5 + 4 H2O (R07509, EC 1.14.18.9). Catalysed by methylsterol monooxygenase: MSMO1 (104630936).
Step 8: 4alpha-Methylzymosterol-4-carboxylate <=> 3-Keto-4-methylzymosterol. 4alpha-Methylzymosterol-4-carboxylate + NADP+ <=> 3-Keto-4-methylzymosterol + NADPH + H+ + CO2 (R07494, EC 1.1.1.170). Catalysed by sterol-4alpha-carboxylate 3-dehydrogenase (decarboxylating): NSDHL (104640030).
Step 9: 3-Keto-4-methylzymosterol <=> 4alpha-Methylzymosterol. 3-Keto-4-methylzymosterol + NADPH + H+ <=> 4alpha-Methylzymosterol + NADP+ (R07495, EC 1.1.1.270). Catalysed by 17beta-estradiol 17-dehydrogenase / 3beta-hydroxysteroid 3-dehydrogenase: HSD17B7 (104629966).
Step 10: 4alpha-Methylzymosterol <=> 4alpha-Carboxy-5alpha-cholesta-8,24-dien-3beta-ol. 4alpha-Methylzymosterol + 6 Ferrocytochrome b5 + 3 Oxygen + 6 H+ <=> 4alpha-Carboxy-5alpha-cholesta-8,24-dien-3beta-ol + 6 Ferricytochrome b5 + 4 H2O (R12403, EC 1.14.18.9). Catalysed by methylsterol monooxygenase: MSMO1.
Step 11: 4alpha-Carboxy-5alpha-cholesta-8,24-dien-3beta-ol <=> Zymosterone. 4alpha-Carboxy-5alpha-cholesta-8,24-dien-3beta-ol + NADP+ <=> Zymosterone + NADPH + H+ + CO2 (R12404, EC 1.1.1.170). Catalysed by sterol-4alpha-carboxylate 3-dehydrogenase (decarboxylating): NSDHL.
Step 12: Zymosterone <=> Zymosterol. Zymosterone + NADPH + H+ <=> Zymosterol + NADP+ (R12405, EC 1.1.1.270). Catalysed by 17beta-estradiol 17-dehydrogenase / 3beta-hydroxysteroid 3-dehydrogenase: HSD17B7.
Step 13: Zymosterol <=> 5alpha-Cholest-8-en-3beta-ol. Zymosterol + NADPH + H+ <=> 5alpha-Cholest-8-en-3beta-ol + NADP+ (R07498, EC 1.3.1.72). Catalysed by Delta24-sterol reductase: DHCR24 (104638083).
Step 14: 5alpha-Cholest-8-en-3beta-ol <=> Lathosterol. Reaction R03353.
Step 15: Lathosterol <=> 7-Dehydrocholesterol. Reaction R07215.
Step 16: 7-Dehydrocholesterol <=> Cholesterol. Cholesterol + NAD+ <=> 7-Dehydrocholesterol + NADH + H+ (R01451, EC 1.3.1.21). Catalysed by 7-dehydrocholesterol reductase: DHCR7 (104633339). Alternatively: Cholesterol + NADP+ <=> 7-Dehydrocholesterol + NADPH + H+ (R01456, EC 1.3.1.21). Catalysed by 7-dehydrocholesterol reductase: DHCR7.

## Citrate cycle (TCA cycle, Krebs cycle) (module M00009, partly present)
Step 1: Acetyl-CoA + Oxaloacetate <=> Citrate. Reaction R00351.
Step 2: Citrate <=> Isocitrate. Citrate <=> cis-Aconitate + H2O (R01325, EC 4.2.1.3). Catalysed by aconitate hydratase: ACO2 (104629683), ACO1 (104640454). Then: Isocitrate <=> cis-Aconitate + H2O (R01900, EC 4.2.1.3). Catalysed by aconitate hydratase: ACO2, ACO1. Alternatively: Citrate <=> Isocitrate (R01324, EC 4.2.1.3). Catalysed by aconitate hydratase: ACO2, ACO1.
Step 3: Isocitrate <=> 2-Oxoglutarate. Isocitrate + NADP+ <=> Oxalosuccinate + NADPH + H+ (R01899, EC 1.1.1.42). Catalysed by isocitrate dehydrogenase: IDH1 (104630248). Then: Oxalosuccinate <=> 2-Oxoglutarate + CO2 (R00268, EC 1.1.1.42). Catalysed by isocitrate dehydrogenase: IDH1. Alternatively: Isocitrate + NADP+ <=> 2-Oxoglutarate + CO2 + NADPH + H+ (R00267, EC 1.1.1.42). Catalysed by isocitrate dehydrogenase: IDH1. Alternatively: Isocitrate + NAD+ <=> 2-Oxoglutarate + CO2 + NADH + H+ (R00709, EC 1.1.1.41). Catalysed by isocitrate dehydrogenase (NAD+): IDH3A (104629041), IDH3B (104637394).
Step 4: 2-Oxoglutarate + Enzyme N6-(lipoyl)lysine => [Dihydrolipoyllysine-residue succinyltransferase] S-succinyldihydrolipoyllysine. Reaction R00621 (OGDH, OGDHL), as in step 1 of module M00011. Then: Reaction R03316 (OGDH, OGDHL), as in step 1 of module M00011. Alternatively: Reaction R01700 (OGDH, OGDHL), as in step 1 of module M00011.
Step 5: [Dihydrolipoyllysine-residue succinyltransferase] S-succinyldihydrolipoyllysine => Succinyl-CoA + Enzyme N6-(dihydrolipoyl)lysine. Reaction R02570 (DLST), as in step 2 of module M00011.
Step 6: Enzyme N6-(dihydrolipoyl)lysine <=> Enzyme N6-(lipoyl)lysine. Reaction R07618 (DLD), as in step 3 of module M00011.
Step 7: Succinyl-CoA <=> Succinate. Reaction R00432 (SUCLG1, SUCLG2, SUCLA2), as in step 4 of module M00011. Alternatively: Reaction R00727 (SUCLG1, SUCLG2, SUCLA2), as in step 4 of module M00011.
Step 8: Succinate <=> Fumarate. Reaction R02164 (SDHA, SDHB, SDHC, SDHD), as in step 5 of module M00011.
Step 9: Fumarate <=> (S)-Malate. Reaction R01082 (FH), as in step 6 of module M00011.
Step 10: (S)-Malate <=> Oxaloacetate. Reaction R00342 (MDH1, MDH2), as in step 7 of module M00011.

## De novo purine biosynthesis, PRPP + glutamine => IMP (module M00048, partly present)
Step 1: 5-Phospho-alpha-D-ribose 1-diphosphate + L-Glutamine <=> 5-Phosphoribosylamine. 5-Phosphoribosylamine + Diphosphate + L-Glutamate <=> L-Glutamine + 5-Phospho-alpha-D-ribose 1-diphosphate + H2O (R01072, EC 2.4.2.14). Catalysed by amidophosphoribosyltransferase: PPAT (104630405).
Step 2: 5-Phosphoribosylamine <=> 5'-Phosphoribosylglycinamide. ATP + 5-Phosphoribosylamine + Glycine <=> ADP + Orthophosphate + 5'-Phosphoribosylglycinamide (R04144, EC 6.3.4.13). Catalysed by phosphoribosylamine--glycine ligase / phosphoribosylglycinamide formyltransferase / phosphoribosylformylglycinamidine cyclo-ligase: GART (104629714), 104633093.
Step 3: 5'-Phosphoribosylglycinamide <=> 5'-Phosphoribosyl-N-formylglycinamide. 10-Formyltetrahydrofolate + 5'-Phosphoribosylglycinamide <=> Tetrahydrofolate + 5'-Phosphoribosyl-N-formylglycinamide (R04325, EC 2.1.2.2). Catalysed by phosphoribosylamine--glycine ligase / phosphoribosylglycinamide formyltransferase / phosphoribosylformylglycinamidine cyclo-ligase: GART, 104633093.
Step 4: 5'-Phosphoribosyl-N-formylglycinamide <=> 2-(Formamido)-N1-(5'-phosphoribosyl)acetamidine. Reaction R04463.
Step 5: 2-(Formamido)-N1-(5'-phosphoribosyl)acetamidine <=> Aminoimidazole ribotide. ATP + 2-(Formamido)-N1-(5'-phosphoribosyl)acetamidine <=> ADP + Orthophosphate + Aminoimidazole ribotide (R04208, EC 6.3.3.1). Catalysed by phosphoribosylamine--glycine ligase / phosphoribosylglycinamide formyltransferase / phosphoribosylformylglycinamidine cyclo-ligase: GART, 104633093.
Step 6: Aminoimidazole ribotide <=> 5-Carboxyamino-1-(5-phospho-D-ribosyl)imidazole. Reaction R07404.
Step 7: 5-Carboxyamino-1-(5-phospho-D-ribosyl)imidazole <=> 1-(5-Phospho-D-ribosyl)-5-amino-4-imidazolecarboxylate. Reaction R07405.
  Alternative to steps 6-7: Aminoimidazole ribotide <=> 1-(5-Phospho-D-ribosyl)-5-amino-4-imidazolecarboxylate. 1-(5-Phospho-D-ribosyl)-5-amino-4-imidazolecarboxylate <=> Aminoimidazole ribotide + CO2 (R04209, EC 4.1.1.21). Catalysed by phosphoribosylaminoimidazole carboxylase / phosphoribosylaminoimidazole-succinocarboxamide synthase: PAICS (104641570).
Step 8: 1-(5-Phospho-D-ribosyl)-5-amino-4-imidazolecarboxylate <=> 1-(5'-Phosphoribosyl)-5-amino-4-(N-succinocarboxamide)-imidazole. ATP + 1-(5-Phospho-D-ribosyl)-5-amino-4-imidazolecarboxylate + L-Aspartate <=> ADP + Orthophosphate + 1-(5'-Phosphoribosyl)-5-amino-4-(N-succinocarboxamide)-imidazole (R04591, EC 6.3.2.6). Catalysed by phosphoribosylaminoimidazole carboxylase / phosphoribosylaminoimidazole-succinocarboxamide synthase: PAICS.
Step 9: 1-(5'-Phosphoribosyl)-5-amino-4-(N-succinocarboxamide)-imidazole <=> 1-(5'-Phosphoribosyl)-5-amino-4-imidazolecarboxamide. 1-(5'-Phosphoribosyl)-5-amino-4-(N-succinocarboxamide)-imidazole <=> Fumarate + 1-(5'-Phosphoribosyl)-5-amino-4-imidazolecarboxamide (R04559, EC 4.3.2.2). Catalysed by adenylosuccinate lyase: ADSL.
Step 10: 1-(5'-Phosphoribosyl)-5-amino-4-imidazolecarboxamide <=> 1-(5'-Phosphoribosyl)-5-formamido-4-imidazolecarboxamide. 10-Formyltetrahydrofolate + 1-(5'-Phosphoribosyl)-5-amino-4-imidazolecarboxamide <=> Tetrahydrofolate + 1-(5'-Phosphoribosyl)-5-formamido-4-imidazolecarboxamide (R04560, EC 2.1.2.3). Catalysed by phosphoribosylaminoimidazolecarboxamide formyltransferase / IMP cyclohydrolase: ATIC (104633397).
Step 11: 1-(5'-Phosphoribosyl)-5-formamido-4-imidazolecarboxamide <=> IMP. IMP + H2O <=> 1-(5'-Phosphoribosyl)-5-formamido-4-imidazolecarboxamide (R01127, EC 3.5.4.10). Catalysed by phosphoribosylaminoimidazolecarboxamide formyltransferase / IMP cyclohydrolase: ATIC.

## Lysine degradation, lysine => saccharopine => acetoacetyl-CoA (module M00032, partly present)
Step 1: L-Lysine <=> N6-(L-1,3-Dicarboxypropyl)-L-lysine. N6-(L-1,3-Dicarboxypropyl)-L-lysine + NADP+ + H2O <=> L-Lysine + 2-Oxoglutarate + NADPH + H+ (R00716, EC 1.5.1.8). Catalysed by alpha-aminoadipic semialdehyde synthase: AASS (104636344).
Step 2: N6-(L-1,3-Dicarboxypropyl)-L-lysine <=> L-2-Aminoadipate 6-semialdehyde. N6-(L-1,3-Dicarboxypropyl)-L-lysine + NAD+ + H2O <=> L-Glutamate + L-2-Aminoadipate 6-semialdehyde + NADH + H+ (R02313, EC 1.5.1.9). Catalysed by alpha-aminoadipic semialdehyde synthase: AASS.
Step 3: L-2-Aminoadipate 6-semialdehyde <=> L-2-Aminoadipate. L-2-Aminoadipate 6-semialdehyde + NAD+ + H2O <=> L-2-Aminoadipate + NADH + H+ (R03102, EC 1.2.1.31). Catalysed by aldehyde dehydrogenase family 7 member A1: ALDH7A1. Alternatively: L-2-Aminoadipate 6-semialdehyde + NADP+ + H2O <=> L-2-Aminoadipate + NADPH + H+ (R03103, EC 1.2.1.31). Catalysed by aldehyde dehydrogenase family 7 member A1: ALDH7A1.
Step 4: L-2-Aminoadipate <=> 2-Oxoadipate. L-2-Aminoadipate + 2-Oxoglutarate <=> 2-Oxoadipate + L-Glutamate (R01939, EC 2.6.1.39). Catalysed by kynurenine/2-aminoadipate aminotransferase: AADAT (104632416).
Step 5: 2-Oxoadipate + Enzyme N6-(lipoyl)lysine => [Dihydrolipoyllysine-residue succinyltransferase] S-glutaryldihydrolipoyllysine. 2-Oxoadipate + Enzyme N6-(lipoyl)lysine <=> [Dihydrolipoyllysine-residue succinyltransferase] S-glutaryldihydrolipoyllysine + CO2 (R01940, EC 1.2.4.-). Catalysed by 2-oxoadipate dehydrogenase E1 component: DHTKD1 (104629106). Alternatively: 2-Oxoadipate + Thiamin diphosphate <=> 4-Carboxy-1-hydroxybutyryl-ThPP + CO2 (R13166, EC 1.2.4.-). Catalysed by 2-oxoadipate dehydrogenase E1 component: DHTKD1. Then: 4-Carboxy-1-hydroxybutyryl-ThPP + Enzyme N6-(lipoyl)lysine <=> [Dihydrolipoyllysine-residue succinyltransferase] S-glutaryldihydrolipoyllysine + Thiamin diphosphate (R13167, EC 1.2.4.-). Catalysed by 2-oxoadipate dehydrogenase E1 component: DHTKD1.
Step 6: [Dihydrolipoyllysine-residue succinyltransferase] S-glutaryldihydrolipoyllysine => Glutaryl-CoA. Glutaryl-CoA + Enzyme N6-(dihydrolipoyl)lysine <=> CoA + [Dihydrolipoyllysine-residue succinyltransferase] S-glutaryldihydrolipoyllysine (R02571, EC 2.3.1.61). Catalysed by 2-oxoglutarate dehydrogenase E2 component (dihydrolipoamide succinyltransferase): DLST.
  Alternative to steps 5-6: 2-Oxoadipate <=> Glutaryl-CoA. 2-Oxoadipate + CoA + NAD+ <=> Glutaryl-CoA + CO2 + NADH + H+ (R01933, EC 1.2.1.-). Catalysed by dihydrolipoyl dehydrogenase: DLD; 2-oxoglutarate dehydrogenase E2 component (dihydrolipoamide succinyltransferase): DLST; 2-oxoadipate dehydrogenase E1 component: DHTKD1.
Step 7: New starting compound: Enzyme N6-(dihydrolipoyl)lysine <=> Enzyme N6-(lipoyl)lysine. Reaction R07618 (DLD), as in step 3 of module M00011.
Step 8: From the product of step 6: Glutaryl-CoA <=> Crotonoyl-CoA. Reaction R02488.
Step 9: Crotonoyl-CoA <=> (S)-3-Hydroxybutanoyl-CoA. Reaction R03026 (EHHADH, HADHA), as in step 26 of module M00087.
Step 10: (S)-3-Hydroxybutanoyl-CoA <=> Acetoacetyl-CoA. Reaction R01975 (HADH, EHHADH), as in step 27 of module M00087.

## Methionine salvage pathway (module M00034, partly present)
Step 1: L-Methionine <=> S-Adenosyl-L-methionine. Reaction R00177 (MAT2B, MAT1A, 104642792), as in step 1 of module M00035.
Step 2: S-Adenosyl-L-methionine <=> S-Adenosylmethioninamine. S-Adenosyl-L-methionine + H+ <=> S-Adenosylmethioninamine + CO2 (R00178, EC 4.1.1.50). Catalysed by S-adenosylmethionine decarboxylase: AMD1 (104644185).
Step 3: S-Adenosylmethioninamine <=> 5'-Methylthioadenosine. S-Adenosylmethioninamine + Putrescine <=> 5'-Methylthioadenosine + Spermidine (R01920, EC 2.5.1.16). Catalysed by spermidine synthase: SRM (104630598).
Step 4: 5'-Methylthioadenosine <=> 5-Methylthio-D-ribose. Reaction R01401.
Step 5: 5-Methylthio-D-ribose <=> S-Methyl-5-thio-D-ribose 1-phosphate. Reaction R04143.
  Alternative to steps 4-5: 5'-Methylthioadenosine <=> S-Methyl-5-thio-D-ribose 1-phosphate. 5'-Methylthioadenosine + Orthophosphate <=> Adenine + S-Methyl-5-thio-D-ribose 1-phosphate (R01402, EC 2.4.2.28). Catalysed by 5'-methylthioadenosine phosphorylase: MTAP (104638934); purine-nucleoside/S-methyl-5'-thioadenosine phosphorylase / adenosine deaminase: LACC1.
Step 6: S-Methyl-5-thio-D-ribose 1-phosphate <=> S-Methyl-5-thio-D-ribulose 1-phosphate. Reaction R04420.
Step 7: S-Methyl-5-thio-D-ribulose 1-phosphate <=> 2,3-Diketo-5-methylthiopentyl-1-phosphate. S-Methyl-5-thio-D-ribulose 1-phosphate <=> 2,3-Diketo-5-methylthiopentyl-1-phosphate + H2O (R07392, EC 4.2.1.109). Catalysed by methylthioribulose-1-phosphate dehydratase: APIP (104636608).
Step 8: 2,3-Diketo-5-methylthiopentyl-1-phosphate <=> 2-Hydroxy-3-keto-5-methylthiopentenyl-1-phosphate. Reaction R07393.
Step 9: 2-Hydroxy-3-keto-5-methylthiopentenyl-1-phosphate <=> 1,2-Dihydroxy-5-(methylthio)pent-1-en-3-one. Reaction R07394.
  Alternative to steps 8-9: 2,3-Diketo-5-methylthiopentyl-1-phosphate <=> 1,2-Dihydroxy-5-(methylthio)pent-1-en-3-one. 2,3-Diketo-5-methylthiopentyl-1-phosphate + H2O <=> 1,2-Dihydroxy-5-(methylthio)pent-1-en-3-one + Orthophosphate (R07395, EC 3.1.3.77). Catalysed by enolase-phosphatase E1: ENOPH1 (104630415).
Step 10: 1,2-Dihydroxy-5-(methylthio)pent-1-en-3-one <=> 4-Methylthio-2-oxobutanoic acid. 1,2-Dihydroxy-5-(methylthio)pent-1-en-3-one + Oxygen <=> 4-Methylthio-2-oxobutanoic acid + Formate (R07364, EC 1.13.11.54). Catalysed by 1,2-dihydroxy-3-keto-5-methylthiopentene dioxygenase: ADI1 (104631210).
Step 11: 4-Methylthio-2-oxobutanoic acid <=> L-Methionine. 4-Methylthio-2-oxobutanoic acid + L-Glutamate <=> L-Methionine + 2-Oxoglutarate (R07396, EC 2.6.1.5). Catalysed by tyrosine aminotransferase: TAT.

## Leucine degradation, leucine => acetoacetate + acetyl-CoA (module M00036, partly present)
Step 1: L-Leucine <=> 4-Methyl-2-oxopentanoate. L-Leucine + 2-Oxoglutarate <=> 4-Methyl-2-oxopentanoate + L-Glutamate (R01090, EC 2.6.1.42). Catalysed by branched-chain amino acid aminotransferase: BCAT1 (104643101).
Step 2: 4-Methyl-2-oxopentanoate + Enzyme N6-(lipoyl)lysine => [Dihydrolipoyllysine-residue (2-methylpropanoyl)transferase] S-(3-methylbutanoyl)dihydrolipoyllysine. 4-Methyl-2-oxopentanoate + Thiamin diphosphate <=> 3-Methyl-1-hydroxybutyl-ThPP + CO2 (R07601, EC 1.2.4.4). Catalysed by 2-oxoisovalerate dehydrogenase E1 component subunit beta: BCKDHB (104633800). Then: 3-Methyl-1-hydroxybutyl-ThPP + Enzyme N6-(lipoyl)lysine <=> [Dihydrolipoyllysine-residue (2-methylpropanoyl)transferase] S-(3-methylbutanoyl)dihydrolipoyllysine + Thiamin diphosphate (R07602, EC 1.2.4.4). Catalysed by 2-oxoisovalerate dehydrogenase E1 component subunit beta: BCKDHB.
Step 3: [Dihydrolipoyllysine-residue (2-methylpropanoyl)transferase] S-(3-methylbutanoyl)dihydrolipoyllysine <=> 3-Methylbutanoyl-CoA + Enzyme N6-(dihydrolipoyl)lysine. 3-Methylbutanoyl-CoA + Enzyme N6-(dihydrolipoyl)lysine <=> CoA + [Dihydrolipoyllysine-residue (2-methylpropanoyl)transferase] S-(3-methylbutanoyl)dihydrolipoyllysine (R04097, EC 2.3.1.168). Catalysed by 2-oxoisovalerate dehydrogenase E2 component (dihydrolipoyl transacylase): DBT (104636944).
Step 4: Enzyme N6-(dihydrolipoyl)lysine <=> Enzyme N6-(lipoyl)lysine. Reaction R07618 (DLD), as in step 3 of module M00011.
Step 5: From the product of step 3: 3-Methylbutanoyl-CoA <=> 3-Methylcrotonyl-CoA. 3-Methylbutanoyl-CoA + FAD <=> 3-Methylcrotonyl-CoA + FADH2 (R04095, EC 1.3.8.4, 1.3.8.7). Catalysed by acyl-CoA dehydrogenase: 104637099, ACADM; isovaleryl-CoA dehydrogenase: IVD (104629857).
Step 6: 3-Methylcrotonyl-CoA <=> 3-Methylglutaconyl-CoA. ATP + 3-Methylcrotonyl-CoA + HCO3- <=> ADP + Orthophosphate + 3-Methylglutaconyl-CoA (R04138, EC 6.4.1.4). Catalysed by 3-methylcrotonyl-CoA carboxylase alpha subunit: MCCC1 (104632637); 3-methylcrotonyl-CoA carboxylase beta subunit: MCCC2 (104631902), 104631944.
Step 7: 3-Methylglutaconyl-CoA <=> (S)-3-Hydroxy-3-methylglutaryl-CoA. Reaction R02085.
Step 8: (S)-3-Hydroxy-3-methylglutaryl-CoA <=> Acetoacetate. (S)-3-Hydroxy-3-methylglutaryl-CoA <=> Acetyl-CoA + Acetoacetate (R01360, EC 4.1.3.4). Catalysed by hydroxymethylglutaryl-CoA lyase: HMGCL (104629285), HMGCLL1 (104636475).

## O-glycan biosynthesis, mannose type (core M3) (module M00872, partly present)
Step 1: Dolichyl phosphate D-mannose + [Protein]-L-serine <=> (Man)1 (Ser/Thr)1. Dolichyl phosphate D-mannose + [Protein]-L-serine <=> Dolichyl phosphate + G13027 (R07620, EC 2.4.1.109). Catalysed by dolichyl-phosphate-mannose-protein mannosyltransferase: POMT1 (104633940), POMT2 (104642334).
Step 2: (Man)1 (Ser/Thr)1 <=> (GlcNAc)1 (Man)1 (Ser/Thr)1. UDP-N-acetyl-D-glucosamine + G13027 <=> UDP + G13087 (R11407, EC 2.4.1.312). Catalysed by protein O-mannose beta-1,4-N-acetylglucosaminyltransferase: POMGNT2 (104642196).
Step 3: (GlcNAc)1 (Man)1 (Ser/Thr)1 <=> O-mannose core M3. G13087 + UDP-N-acetyl-D-galactosamine <=> O-mannose core M3 + UDP (R12292, EC 2.4.1.313). Catalysed by beta-1,3-N-acetylgalactosaminyltransferase 2: B3GALNT2 (104641412).
Step 4: O-mannose core M3 <=> Phospho-core M3. O-mannose core M3 + ATP <=> Phospho-core M3 + ADP (R12293, EC 2.7.1.183). Catalysed by glycoprotein-mannosyl O6-kinase: POMK (104628989).
Step 5: New starting compound: CTP + D-Ribitol 5-phosphate <=> CDP-ribitol. Reaction R02921.
Step 6: CDP-ribitol + Phospho-core M3 <=> (GalNAc)1 (GlcNAc)1 (Man)1 (Rib-ol)1 (P)2 (Ser/Thr)1. Phospho-core M3 + CDP-ribitol <=> G13093 + CMP (R12294, EC 2.7.8.-). Catalysed by fukutin: FKTN (104629170).
Step 7: (GalNAc)1 (GlcNAc)1 (Man)1 (Rib-ol)1 (P)2 (Ser/Thr)1 <=> (GalNAc)1 (GlcNAc)1 (Man)1 (Rib-ol)2 (P)3 (Ser/Thr)1. Reaction R12295.
Step 8: (GalNAc)1 (GlcNAc)1 (Man)1 (Rib-ol)2 (P)3 (Ser/Thr)1 <=> (GalNAc)1 (GlcNAc)1 (Man)1 (Rib-ol)2 (Xyl)1 (P)3 (Ser/Thr)1. UDP-D-xylose + G13094 <=> UDP + G13095 (R12244, EC 2.4.2.61). Catalysed by alpha-dystroglycan beta1,4-xylosyltransferase: RXYLT1 (104630575).
Step 9: (GalNAc)1 (GlcNAc)1 (Man)1 (Rib-ol)2 (Xyl)1 (P)3 (Ser/Thr)1 <=> (GalNAc)1 (GlcA)1 (GlcNAc)1 (Man)1 (Rib-ol)2 (Xyl)1 (P)3 (Ser/Thr)1. Reaction R12296.
